One subsystem of Duganella_sp_CF402 (ranjanpornl/smetana_tests), a genome-scale metabolic model of Duganella sp. CF402: 7 reactions and 38 genes.
The model file names no subsystems; reactions are grouped by the subsystem or pathway that their identifiers have in BiGG, VMH, KEGG or MetaCyc, so a group may be only a fragment of its pathway.

- ADP [cytosol] + 4 H+ [periplasm] + Phosphate [cytosol] ⇌ ATP [cytosol] + H2O [cytosol] + 3 H+ [cytosol]. ATP synthase (four protons for one ATP) (periplasm) (EC 3.6.3.14), encoded by (Ga0066743_5051 and Ga0066743_5052 and Ga0066743_5053 and Ga0066743_5054 and Ga0066743_5058) or (Ga0066743_5051 and Ga0066743_5052 and Ga0066743_5053 and Ga0066743_5054 and Ga0066743_5056 and Ga0066743_5058) or (Ga0066743_5052 and Ga0066743_5053 and Ga0066743_5054 and Ga0066743_5055 and Ga0066743_5056 and Ga0066743_5057).
- 4 H+ [cytosol] + 0.5 O2 [cytosol] + Ubiquinol-8 [cytosol] → H2O [cytosol] + 4 H+ [periplasm] + Ubiquinone-8 [cytosol]. Cytochrome oxidase bo3 (ubiquinol-8: 4 protons) (periplasm), encoded by (Ga0066743_1189 and Ga0066743_1190 and Ga0066743_1191) or (Ga0066743_1190 and Ga0066743_1191 and Ga0066743_1192) or (Ga0066743_1189 and Ga0066743_1190 and Ga0066743_1191 and Ga0066743_1192).
- ATP + Phosphate → ADP + Diphosphate in the cytosol. Polyphosphate kinase, encoded by Ga0066743_0375 or Ga0066743_5038.
- Flavin adenine dinucleotide reduced + Ubiquinone-8 → Flavin adenine dinucleotide oxidized + Ubiquinol-8 in the cytosol. Succinate dehyrdogenase, encoded by (Ga0066743_1540 and Ga0066743_3841 and Ga0066743_3842) or (Ga0066743_2248 and Ga0066743_2249 and Ga0066743_2250).
- H+ + Nicotinamide adenine dinucleotide phosphate - reduced + Oxidized thioredoxin → Nicotinamide adenine dinucleotide phosphate + Reduced thioredoxin in the cytosol. Thioredoxin reductase (NADPH) (EC 1.6.4.5, 1.8.1.9), encoded by Ga0066743_0254 or Ga0066743_0359 or Ga0066743_0427 or Ga0066743_1329 or Ga0066743_2992 or Ga0066743_3046 or Ga0066743_3712 or Ga0066743_3760 or Ga0066743_4013 or (Ga0066743_0254 and Ga0066743_1649) or (Ga0066743_0254 and Ga0066743_3171).
- 2 Ferricytochrome c C42H52FeN8O6S2 [cytosol] + 2 H+ [cytosol] + Ubiquinol-8 [cytosol] → 2 Ferrocytochrome c C42H53FeN8O6S2 [cytosol] + 2 H+ [periplasm] + Ubiquinone-8 [cytosol]. Ubiquinol   cytochrome c reductase, encoded by Ga0066743_4863 and Ga0066743_4864 and Ga0066743_4865.
- 2 Ferrocytochrome c C42H53FeN8O6S2 [cytosol] + 2 H+ [cytosol] + 0.5 O2 [cytosol] → 2 Ferricytochrome c C42H52FeN8O6S2 [cytosol] + H2O [cytosol] + 2 H+ [periplasm]. Cytochrome c oxidase aa3  2 protons1 electron    periplasm, encoded by Ga0066743_4234 and Ga0066743_4236 and Ga0066743_4237 and Ga0066743_4238.

Subsystem: Oxidative Phosphorylation